Ubiquinone and other terpenoid-quinone biosynthesis in Thiomicrospira cyclica ALM1
Subsystem of KBase model GCF_000214825.1, a genome-scale metabolic model of Thiomicrospira cyclica ALM1. It holds 14 reactions and 9 genes.
The model file names no subsystems; reactions are grouped by the subsystem or pathway that their identifiers have in BiGG, VMH, KEGG or MetaCyc, so a group may be only a fragment of its pathway.

1. L-Tyrosine:2-oxoglutarate aminotransferase, EC 2.6.1.1, 2.6.1.5, 2.6.1.57
   2-Oxoglutarate + L-Tyrosine <=> L-Glutamate + p-hydroxyphenylpyruvate  (cytosol)
   Genes: (THICY_RS07300 and THICY_RS03700) or (THICY_RS02435 and THICY_RS04220)

2. chorismate pyruvate-lyase (4-hydroxybenzoate-forming), EC 4.1.3.40
   Chorismate => Pyruvate + 4-Hydroxybenzoate  (cytosol)
   Genes: THICY_RS00215

3. solanesyl-diphosphate:4-hydroxybenzoate nonaprenyltransferase, EC 2.5.1.39
   4-Hydroxybenzoate + Solanesyl diphosphate <=> PPi + H+ + Nonaprenyl-4-hydroxybenzoate  (cytosol)
   Genes: THICY_RS08130

4. all-trans-octaprenyl-diphosphate:4-hydroxybenzoate 3-octaprenyltransferase, EC 2.5.1.-, 2.5.1.39
   4-Hydroxybenzoate + Farnesylfarnesylgeraniol => PPi + H+ + 3-Octaprenyl-4-hydroxybenzoate  (cytosol)
   Genes: THICY_RS08130

5. 3-octaprenyl-4-hydroxybenzoate carboxy-lyase, EC 4.1.1.-
   H+ + 3-Octaprenyl-4-hydroxybenzoate => CO2 + 2-Octaprenylphenol  (cytosol)

6. rxn03394, EC 1.14.13.-
   NADPH + O2 + H+ + 2-Octaprenylphenol => H2O + NADP + 2-Octaprenyl-6-hydroxyphenol  (cytosol)
   Genes: THICY_RS01865

7. S-adenosyl-L-methionine:3-(all-trans-octaprenyl)benzene-1,2-diol 2-O-methyltransferase, EC 2.1.1.222
   S-Adenosyl-L-methionine + 2-Octaprenyl-6-hydroxyphenol <=> S-Adenosyl-homocysteine + H+ + 2-Octaprenyl-6-methoxyphenol  (cytosol)
   Genes: THICY_RS04240

8. 3-demethylubiquinone-9 3-o-methyltransferase, EC 2.1.1.64
   S-Adenosyl-L-methionine + 2-Octaprenyl-3-methyl-5-hydroxy-6-methoxy-1,4-benzoquinone <=> S-Adenosyl-homocysteine + H+ + Ubiquinone-8  (cytosol)
   Genes: THICY_RS04240

9. rxn03397_c0, EC 2.1.1.201
   S-Adenosyl-L-methionine + 2-Octaprenyl-6-methoxy-1,4-benzoquinone => S-Adenosyl-homocysteine + H+ + 2-Octaprenyl-3-methyl-6-methoxy-1,4-benzoquinone  (cytosol)

10. 2-Octaprenyl-3-methyl-6-methoxy-1,4-benzoquinone ,NADPH2:oxygen oxidoreductase, EC 1.14.13.-
   NADPH + O2 + H+ + 2-Octaprenyl-3-methyl-6-methoxy-1,4-benzoquinone => H2O + NADP + 2-Octaprenyl-3-methyl-5-hydroxy-6-methoxy-1,4-benzoquinone  (cytosol)
   Genes: THICY_RS05885

11. (1R,6R)-6-hydroxy-2-succinylcyclohexa-2,4-diene-1-carboxylate hydrolyase (2-succinylbenzoate-forming), EC 4.2.1.113
   SHCHC => H2O + Succinylbenzoate  (cytosol)

12. O-Succinylbenzoate:CoA ligase (AMP-forming), EC 6.2.1.26
   ATP + CoA + Succinylbenzoate => PPi + AMP + H+ + Succinylbenzoyl-CoA  (cytosol)

13. O-Succinylbenzoyl-CoA 1,4-dihydroxy-2-naphthoate-lyase, EC 4.1.3.36
   Succinylbenzoyl-CoA => CoA + 1-4-Dihydroxy-2-naphthoate  (cytosol)

14. Chorismate hydroxymutase, EC 5.4.4.2, 5.4.99.6
   Chorismate => Isochorismate  (cytosol)